Model Exported from COBRA Toolbox (jzavorskas/GCB_Diatom): Phenylalanine metabolism
Organism: an organism or community that the file does not name
8 reactions and 4 genes.

1. acetaldehyde:NAD+ oxidoreductase (CoA-acetylating), EC 1.2.1.10
   NADH + Acetyl-CoA + H+ → NAD + CoA + Acetaldehyde  (vegetative cytoplasm)
   Genes: A3776_RS06850

2. butanal:NAD+ oxidoreductase (CoA-acylating), EC 1.2.1.10, 1.2.1.57, 1.2.1.87
   NAD + CoA + Butanal ⇌ NADH + H+ + Butyryl-CoA  (vegetative cytoplasm)
   Genes: A3776_RS06850

3. S-Adenosyl-L-methionine:caffeoyl-CoA 3-O-methyltransferase, EC 2.1.1.104
   S-Adenosyl-L-methionine + Caffeoyl-CoA ⇌ S-Adenosyl-homocysteine + H+ + Feruloyl-CoA  (vegetative cytoplasm)
   Genes: A3776_RS08830

4. Phenylacetaldehyde:NAD+ oxidoreductase, EC 1.2.1.39, 1.2.1.5
   H2O + NAD + alpha-Tolualdehyde ⇌ NADH + H+ + PACT  (vegetative cytoplasm)
   Genes: A3776_RS02000 or A3776_RS19000

5. acetaldehyde:NAD+ oxidoreductase (CoA-acetylating), EC 1.2.1.10
   H+ + NADH + Acetyl-CoA → NAD + CoA + Acetaldehyde  (heterocyst cytoplasm)
   Genes: A3776_RS06850

6. butanal:NAD+ oxidoreductase (CoA-acylating), EC 1.2.1.10, 1.2.1.57, 1.2.1.87
   NAD + CoA + Butanal ⇌ H+ + NADH + Butyryl-CoA  (heterocyst cytoplasm)
   Genes: A3776_RS06850

7. S-Adenosyl-L-methionine:caffeoyl-CoA 3-O-methyltransferase, EC 2.1.1.104
   S-Adenosyl-L-methionine + Caffeoyl-CoA ⇌ H+ + S-Adenosyl-homocysteine + Feruloyl-CoA  (heterocyst cytoplasm)
   Genes: A3776_RS08830

8. Phenylacetaldehyde:NAD+ oxidoreductase, EC 1.2.1.39, 1.2.1.5
   H2O + NAD + alpha-Tolualdehyde ⇌ H+ + NADH + PACT  (heterocyst cytoplasm)
   Genes: A3776_RS02000 or A3776_RS19000